One subsystem of AGORA2 Enterococcus faecalis M7, a genome-scale metabolic model of Enterococcus faecalis M7, version 2.01: 11 reactions and 11 genes.

reaction | equation | compartment | EC | gene rule | PMID
acetyl-CoA C-acyltransferase (butanoyl-CoA) (r) | Acetyl-CoA + Butanoyl-CoA <=> 3-Oxohexanoyl-CoA + CoA | cytosol | 2.3.1.16 | WP_002380235.1 | -
acetyl-CoA C-acyltransferase (hexanoyl-CoA) (r) | Acetyl-CoA + Hexanoyl-CoA (n-C6:0CoA) <=> 3-Oxooctanoyl-CoA + CoA | cytosol | 2.3.1.16 | WP_002380235.1 | -
acetyl-CoA C-acyltransferase (octanoyl-CoA) (r) | Acetyl-CoA + Octanoyl-CoA (n-C8:0CoA) <=> 3-Oxodecanoyl-CoA + CoA | cytosol | 2.3.1.16 | WP_002380235.1 | -
acetyl-CoA C-acyltransferase (decanoyl-CoA) (r) | Acetyl-CoA + Decanoyl-CoA (n-C10:0CoA) <=> 3-Oxododecanoyl-CoA + CoA | cytosol | 2.3.1.16 | WP_002380235.1 | -
acetyl-CoA C-acyltransferase (dodecanoyl-CoA) (r) | Acetyl-CoA + Dodecanoyl-CoA (n-C12:0CoA) <=> 3-Oxotetradecanoyl-CoA + CoA | cytosol | 2.3.1.16 | WP_002380235.1 | -
acetyl-CoA C-acyltransferase (tetradecanoyl-CoA) (r) | Acetyl-CoA + Tetradecanoyl-CoA (n-C14:0CoA) <=> 3-oxopalmitoyl-CoA(4-) + CoA | cytosol | 2.3.1.16 | WP_002380235.1 | -
O-Acylcarnitine acylhydrolase | H2O + O-Acylcarnitine <=> R total + L-Carnitine + H+ | cytosol | - | WP_002355326.1 or EFM7_RS08675 | -
Acetyl Coenzyme A Carboxylase | Acetyl-CoA + ATP + Bicarbonate => ADP + H+ + Malonyl-CoA + phosphate | cytosol | 6.4.1.2 | EFM7_RS05965 | -
Malonyl Coenzyme A-Acp Transacylase | acyl carrier protein + Malonyl-CoA <=> CoA + Malonyl-[acyl-carrier protein] | cytosol | 2.3.1.85 | EFM7_RS13505 or WP_002413622.1 | -
Acetyl Coenzyme A Acp Transacylase | acyl carrier protein + Acetyl-CoA <=> Acetyl-ACP + CoA | cytosol | 2.3.1.38 | EFM7_RS13520 and (EFM7_RS13495 or EFM7_RS09355) | -
Palmitoyl-CoA:retinol O-acyltransferase | O2 + Palmitoyl-CoA (n-C16:0CoA) + All-trans-Retinol => Retinyl Palmitate + CoA + H2O | cytosol | - | EFM7_RS06920 or WP_002355836.1 | -

Genes: WP_002380235.1, WP_002355326.1, EFM7_RS08675, EFM7_RS05965, EFM7_RS13520, EFM7_RS13495, EFM7_RS09355, EFM7_RS13505, WP_002413622.1, EFM7_RS06920, WP_002355836.1

Subsystem: Fatty acid oxidation